Escherichia coli str. K-12 substr. MG1655 (NBISweden/workshop_omics_integration): Lipopolysaccharide Biosynthesis / Recycling
Organism: Escherichia coli str. K-12 substr. MG1655
71 reactions and 56 genes.

- Undecaprenyl-diphospho N-acetylglucosamine-N-acetylmannosaminuronate-N-acetamido-4,6-dideoxy-D-galactose [cytosol] → Undecaprenyl-diphospho N-acetylglucosamine-N-acetylmannosaminuronate-N-acetamido-4,6-dideoxy-D-galactose [periplasm]. Enterobacterial common antigen transferase (flippase, cytoplasm to periplasm), encoded by wzxE [b3792].
- 2 Undecaprenyl-diphospho N-acetylglucosamine-N-acetylmannosaminuronate-N-acetamido-4,6-dideoxy-D-galactose → (enterobacterial common antigen)x2 undecaprenyl-diphosphate + H+ + Undecaprenyl diphosphate in the periplasm. Enterobacterial common antigen polymerase (periplasm), encoded by wzyE [b3793] and wzzE [b3785].
- (enterobacterial common antigen)x2 undecaprenyl-diphosphate + Undecaprenyl-diphospho N-acetylglucosamine-N-acetylmannosaminuronate-N-acetamido-4,6-dideoxy-D-galactose → (enterobacterial common antigen)x3 undecaprenyl-diphosphate + H+ + Undecaprenyl diphosphate in the periplasm. Enterobacterial common antigen polymerase (periplasm), encoded by wzyE [b3793] and wzzE [b3785].
- (enterobacterial common antigen)x3 undecaprenyl-diphosphate + Undecaprenyl-diphospho N-acetylglucosamine-N-acetylmannosaminuronate-N-acetamido-4,6-dideoxy-D-galactose → (enterobacterial common antigen)x4 undecaprenyl-diphosphate + H+ + Undecaprenyl diphosphate in the periplasm. Enterobacterial common antigen polymerase (periplasm), encoded by wzyE [b3793] and wzzE [b3785].
- Core oligosaccharide lipid A + (enterobacterial common antigen)x4 undecaprenyl-diphosphate → (enterobacterial common antigen)x4 core oligosaccharide lipid A + H+ + Undecaprenyl diphosphate in the periplasm. Enterobacterial common antigen (x4) O-antigen ligase (periplasm), encoded by waaL [b3622].
- ATP [cytosol] + (enterobacterial common antigen)x4 core oligosaccharide lipid A [periplasm] + H2O [cytosol] → ADP [cytosol] + (enterobacterial common antigen)x4 core oligosaccharide lipid A [extracellular space] + H+ [cytosol] + Phosphate [cytosol]. Enterobacterial common antigen (x4) core oligosaccharide lipid A transport via ABC system (periplasm to extracellular), encoded by lptF [b4261] and lptB [b3201] and lptA [b3200] and lptC [b3199] and lptG [b4262].
- Core oligosaccharide lipid A + Undecaprenyl diphosphate → Core oligosaccharide lipid A diphosphate + Undecaprenyl phosphate in the periplasm. Lipid A core kinase (periplasm), encoded by lpxT [b2174].
- ATP [cytosol] + Core oligosaccharide lipid A diphosphate [periplasm] + H2O [cytosol] → ADP [cytosol] + Core oligosaccharide lipid A diphosphate [extracellular space] + H+ [cytosol] + Phosphate [cytosol]. Core oligosaccharide lipid A diphosphate transport via ABC system (periplasm to extracellular), encoded by lptF [b4261] and lptB [b3201] and lptA [b3200] and lptC [b3199] and lptG [b4262].
- Undecaprenyl phosphate [periplasm] → Undecaprenyl phosphate [cytosol]. Undecaprenyl phosphate transport (cytoplasm to periplasm), no gene assigned.
- Undecaprenyl phosphate + Uridine 5''-diphospho-{beta}-4-deoxy-4-formamido-L-arabinose → Undecaprenyl phosphate-4-amino-4-formyl-L-arabinose + UDP in the cytosol. Undecaprenyl phosphate-L-Ara4FN transferase, encoded by arnC [b2254].
- H2O + Undecaprenyl phosphate-4-amino-4-formyl-L-arabinose → Formate + Undecaprenyl phosphate-4-amino-4-deoxy-L-arabinose in the cytosol. Undecaprenyl phosphate-L-Ara4FN formylase, encoded by arnD [b2256].
- Undecaprenyl phosphate-4-amino-4-deoxy-L-arabinose [cytosol] → Undecaprenyl phosphate-4-amino-4-deoxy-L-arabinose [periplasm]. Transport (cytoplasm to periplasm), encoded by arnE [b4544] and arnF [b2258].
- Core oligosaccharide lipid A + Undecaprenyl phosphate-4-amino-4-deoxy-L-arabinose → 4-Amino-4-deoxy-L-arabinose modified core oligosaccharide lipid A + Undecaprenyl phosphate in the periplasm. 4-amino-4-deoxy-L-arabinotransferase (LPS lipid A modification, periplasmic face of membrane)), encoded by arnT [b2257].
- 4-Amino-4-deoxy-L-arabinose modified core oligosaccharide lipid A [periplasm] + ATP [cytosol] + H2O [cytosol] → 4-Amino-4-deoxy-L-arabinose modified core oligosaccharide lipid A [extracellular space] + ADP [cytosol] + H+ [cytosol] + Phosphate [cytosol]. Arabinose modified core oligosaccharide lipid A transport via ABC system (periplasm to extracellular), encoded by lptF [b4261] and lptB [b3201] and lptA [b3200] and lptC [b3199] and lptG [b4262].
- ATP [cytosol] + H2O [cytosol] + KDO(2)-lipid IV(A) [periplasm] → ADP [cytosol] + H+ [cytosol] + KDO(2)-lipid IV(A) [extracellular space] + Phosphate [cytosol]. KDO(2)-lipid IV A transport via ABC system (periplasm to extracellular), encoded by lptF [b4261] and lptB [b3201] and lptA [b3200] and lptC [b3199] and lptG [b4262].
- D-Arabinose 5-phosphate + H2O + Phosphoenolpyruvate → 3-Deoxy-D-manno-octulosonate 8-phosphate + Phosphate in the cytosol. 3-deoxy -D-manno-octulosonic -acid 8-phosphate synthase (EC 2.5.1.55), encoded by kdsA [b1215].
- H2O + 3-Deoxy-D-manno-octulosonate 8-phosphate → 3-Deoxy-D-manno-2-octulosonate + Phosphate in the cytosol. 3-deoxy-manno-octulosonate-8-phosphatase (EC 3.1.3.45), encoded by kdsC [b3198].
- CTP + 3-Deoxy-D-manno-2-octulosonate → CMP-3-deoxy-D-manno-octulosonate + Diphosphate in the cytosol. 3-deoxy-manno-octulosonate cytidylyltransferase (EC 2.7.7.38), encoded by kdsB [b0918].
- CMP-3-deoxy-D-manno-octulosonate + 2,3,2'3'-Tetrakis(beta-hydroxymyristoyl)-D-glucosaminyl-1,6-beta-D-glucosamine 1,4'-bisphosphate → CMP + H+ + KDO-lipid IV(A) in the cytosol. 3-deoxy-D-manno-octulosonic acid transferase (EC 2.4.99.12), encoded by waaA [b3633].
- CMP-3-deoxy-D-manno-octulosonate + KDO-lipid IV(A) → CMP + H+ + KDO(2)-lipid IV(A) in the cytosol. 3-deoxy-D-manno-octulosonic acid transferase (EC 2.4.99.13), encoded by waaA [b3633].
- Dodecanoyl-ACP (n-C12:0ACP) + KDO(2)-lipid IV(A) → Acyl carrier protein + KDO(2)-lipid IV(A) with laurate in the cytosol. Endotoxin Synthesis (lauroyl transferase) (EC 2.3.1.241), encoded by lpxL [b1054].
- (R)-3-Hydroxytetradecanoyl-[acyl-carrier protein] + UDP-N-acetyl-D-glucosamine ⇌ Acyl carrier protein + UDP-3-O-(3-hydroxytetradecanoyl)-N-acetylglucosamine in the cytosol. UDP-N-acetylglucosamine acyltransferase (EC 2.3.1.129), encoded by acpP [b1094] and lpxA [b0181].
- H2O + UDP-3-O-(3-hydroxytetradecanoyl)-N-acetylglucosamine → Acetate + UDP-3-O-(3-hydroxytetradecanoyl)-D-glucosamine in the cytosol. UDP-3-O-acetylglucosamine deacetylase (EC 3.5.1.108), encoded by lpxC [b0096].
- (R)-3-Hydroxytetradecanoyl-[acyl-carrier protein] + UDP-3-O-(3-hydroxytetradecanoyl)-D-glucosamine → Acyl carrier protein + H+ + UDP-2,3-bis(3-hydroxytetradecanoyl)glucosamine in the cytosol. UDP-3-O-(3-hydroxymyristoyl)glucosamine acyltransferase (EC 2.3.1.191), encoded by lpxD [b0179].
- 2,3-Bis(3-hydroxytetradecanoyl)-beta-D-glucosaminyl 1-phosphate + UDP-2,3-bis(3-hydroxytetradecanoyl)glucosamine → H+ + Lipid A Disaccharide + UDP in the cytosol. Lipid A disaccaride synthase (EC 2.4.1.182), encoded by lpxB [b0182].
- ATP + Lipid A Disaccharide → ADP + H+ + 2,3,2'3'-Tetrakis(beta-hydroxymyristoyl)-D-glucosaminyl-1,6-beta-D-glucosamine 1,4'-bisphosphate in the cytosol. Tetraacyldisaccharide 4'kinase (EC 2.7.1.130), encoded by lpxK [b0915].
- H2O + UDP-2,3-bis(3-hydroxytetradecanoyl)glucosamine → 2 H+ + 2,3-Bis(3-hydroxytetradecanoyl)-beta-D-glucosaminyl 1-phosphate + UMP in the cytosol. UDP-sugar hydrolase (EC 3.6.1.54), encoded by lpxH [b0524].
- KDO(2)-lipid IV(A) with laurate + Myristoyl-ACP (n-C14:0ACP) → Acyl carrier protein + KDO(2)-lipid (A) in the cytosol. Endotoxin Synthesis (myristoyl transferase) (EC 2.3.1.243), encoded by lpxM [b1855].
- ADP-L-glycero-D-manno-heptose + KDO(2)-lipid (A) → ADP + H+ + Heptosyl-kdo2-lipidA in the cytosol. Heptosyltransferase I (LPS core synthesis) (EC 2.4), encoded by waaC [b3621].
- ADP-L-glycero-D-manno-heptose + Heptosyl-kdo2-lipidA → ADP + H+ + Heptosyl-heptosyl-kdo2-lipidA in the cytosol. Heptosyltransferase II (LPS core synthesis) (EC 2), encoded by waaF [b3620].
- ATP + Heptosyl-heptosyl-kdo2-lipidA → ADP + H+ + Phospho-heptosyl-heptosyl-kdo2-lipidA in the cytosol. LPS heptose kinase I (LPS core synthesis), encoded by waaP [b3630].
- ADP-L-glycero-D-manno-heptose + Phospho-heptosyl-heptosyl-kdo2-lipidA → ADP + H+ + Heptosyl-phospho-heptosyl-heptosyl-kdo2-lipidA in the cytosol. Heptosyltransferase III (LPS core synthesis), encoded by waaQ [b3632].
- ATP + Heptosyl-phospho-heptosyl-heptosyl-kdo2-lipidA → ADP + H+ + Phospho-heptosyl-phospho-heptosyl-heptosyl-kdo2-lipidA in the cytosol. LPS heptose kinase II (LPS core synthesis), encoded by waaY [b3625].
- CMP-3-deoxy-D-manno-octulosonate + Phospho-heptosyl-phospho-heptosyl-heptosyl-kdo2-lipidA → CMP + H+ + Kdo-phospho-heptosyl-phospho-heptosyl-heptosyl-kdo2-lipidA in the cytosol. 3-deoxy-D-manno-octulosonic acid transferase III (LPS core biosynthesis), encoded by waaZ [b3624].
- DTDP-L-rhamnose + Kdo-phospho-heptosyl-phospho-heptosyl-heptosyl-kdo2-lipidA → DTDP + H+ + Inner core oligosaccharide lipid A (E coli) in the cytosol. Rhamnosyltransferase I (LPS core biosynthesis), encoded by waaS [b3629].
- Inner core oligosaccharide lipid A (E coli) + UDPglucose → Glucosyl-inner core oligosaccharide lipid A + H+ + UDP in the cytosol. Glucosyltransferase I (LPS core synthesis), encoded by waaG [b3631].
- Glucosyl-inner core oligosaccharide lipid A + UDPglucose → Galactosyl-glucosyl-inner core oligosaccharide lipid A + H+ + UDP in the cytosol. Galactosyltransferase I (LPS core synthesis), encoded by waaB [b3628].
- Galactosyl-glucosyl-inner core oligosaccharide lipid A + UDPglucose → Glucosyl-galactosyl-glucosyl-inner core oligosaccharide lipid A + H+ + UDP in the cytosol. Glucosyltransferase II (LPS core synthesis), encoded by waaO [b3627].
- Glucosyl-galactosyl-glucosyl-inner core oligosaccharide lipid A + UDPglucose → Glucosyl-glucosyl-galactosyl-glucosyl-inner core oligosaccharide lipid A + H+ + UDP in the cytosol. Glucosyltransferase III (LPS core synthesis), encoded by waaJ [b3626].
- ADP-L-glycero-D-manno-heptose + Glucosyl-glucosyl-galactosyl-glucosyl-inner core oligosaccharide lipid A → ADP + Core oligosaccharide lipid A + H+ in the cytosol. Heptosyltransferase IV (LPS core synthesis) (EC 2.4.1.56), encoded by waaU [b3623].
- ATP [cytosol] + Core oligosaccharide lipid A [cytosol] + H2O [cytosol] → ADP [cytosol] + Core oligosaccharide lipid A [periplasm] + H+ [cytosol] + Phosphate [cytosol]. Core oligosaccharide lipid A transport via ABC system (periplasm), encoded by msbA [b0914].
- ATP [cytosol] + Core oligosaccharide lipid A [periplasm] + H2O [cytosol] → ADP [cytosol] + Core oligosaccharide lipid A [extracellular space] + H+ [cytosol] + Phosphate [cytosol]. Core oligosaccharide lipid A transport via ABC system (periplasm to extracellular), encoded by lptF [b4261] and lptB [b3201] and lptA [b3200] and lptC [b3199] and lptG [b4262].
- Core oligosaccharide lipid A + H+ + Hexadecanoate (n-C16:0) → H2O + Hepta-acylated core oligosaccharide lipid A (E. coli) in the extracellular space. Core oligosaccharide lipid A:hexadecanoate transferase (n-C16:0) (extracellular membrane), encoded by pagP [b0622].
- Core oligosaccharide lipid A + (O16 antigen)x4 undecaprenyl diphosphate → H+ + (O16 antigen)x4 core oligosaccharide lipid A + Undecaprenyl diphosphate in the periplasm. O16 anitgen (x4) ligase (periplasm), encoded by waaL [b3622].
- ATP [cytosol] + H2O [cytosol] + (O16 antigen)x4 core oligosaccharide lipid A [periplasm] → ADP [cytosol] + H+ [cytosol] + (O16 antigen)x4 core oligosaccharide lipid A [extracellular space] + Phosphate [cytosol]. O16 antigen (x4) core oligosaccharide lipid A transport via ABC system (periplasm to extracellular), encoded by lptF [b4261] and lptB [b3201] and lptA [b3200] and lptC [b3199] and lptG [b4262].
- ATP [cytosol] + H2O [cytosol] + KDO(2)-lipid (A) [cytosol] → ADP [cytosol] + H+ [cytosol] + KDO(2)-lipid (A) [periplasm] + Phosphate [cytosol]. Lipid A transport via ABC system (periplasm), encoded by msbA [b0914].
- ATP [cytosol] + H2O [cytosol] + KDO(2)-lipid (A) [periplasm] → ADP [cytosol] + H+ [cytosol] + KDO(2)-lipid (A) [extracellular space] + Phosphate [cytosol]. Lipid A transport via ABC system (periplasm to extracellular), encoded by lptF [b4261] and lptB [b3201] and lptA [b3200] and lptC [b3199] and lptG [b4262].
- H+ + Hexadecanoate (n-C16:0) + KDO(2)-lipid (A) → H2O + Hepta-acylated KDO(2)-lipid (A) in the extracellular space. Lipid A:hexadecanoate transferase (n-C16:0) (extracellular membrane), encoded by pagP [b0622].
- KDO(2)-lipid (A) + Phosphatidylethanolamine (dihexadec-9enoyl, n-C16:1) → 1,2-Diacyl-sn-glycerol (dihexadec-9-enoyl, n-C16:1) + Phosphoethanolamine KDO(2)-lipid (A) in the periplasm. Phosphoethanolamine transferase (c-C16:1), encoded by eptB [b3546].
- ATP [cytosol] + Phosphoethanolamine KDO(2)-lipid (A) [periplasm] + H2O [cytosol] → ADP [cytosol] + Phosphoethanolamine KDO(2)-lipid (A) [extracellular space] + H+ [cytosol] + Phosphate [cytosol]. Phosphoethanolamine lipid A transport via ABC system (periplasm to extracellular), encoded by lptF [b4261] and lptB [b3201] and lptA [b3200] and lptC [b3199] and lptG [b4262].
- KDO(2)-lipid (A) + Phosphatidylethanolamine (dioctadec-11-enoyl, n-C18:1) → 1,2-Diacyl-sn-glycerol (dioctadec-11-enoyl, n-C18:1) + Phosphoethanolamine KDO(2)-lipid (A) in the periplasm. Phosphoethanolamine transferase (c-C16:1), encoded by eptB [b3546].
- Cis-hexadec-9-enoyl-[acyl-carrier protein] (n-C16:1) + KDO(2)-lipid IV(A) → Acyl carrier protein + KDO(2)-lipid IV(A) with palmitoleoyl in the cytosol. Endotoxin Synthesis (palmitoleoyl ACP), encoded by lpxP [b2378].
- KDO(2)-lipid IV(A) with palmitoleoyl + Myristoyl-ACP (n-C14:0ACP) → Acyl carrier protein + Cold adapted KDO(2)-lipid (A) in the cytosol. Endotoxin Synthesis (myristoyl transferase), encoded by lpxM [b1855].
- ATP [cytosol] + H2O [cytosol] + Cold adapted KDO(2)-lipid (A) [cytosol] → ADP [cytosol] + H+ [cytosol] + Cold adapted KDO(2)-lipid (A) [periplasm] + Phosphate [cytosol]. Lipid (cold) A transport via ABC system (periplasm), encoded by msbA [b0914].
- ATP [cytosol] + H2O [cytosol] + Cold adapted KDO(2)-lipid (A) [periplasm] → ADP [cytosol] + H+ [cytosol] + Cold adapted KDO(2)-lipid (A) [extracellular space] + Phosphate [cytosol]. Cold lipid A transport via ABC system (periplasm to extracellular), encoded by lptF [b4261] and lptB [b3201] and lptA [b3200] and lptC [b3199] and lptG [b4262].
- Acetyl-CoA + Rhamanosyl-N-acetylglucosamyl-undecaprenyl diphosphate → O-acetyl-rhamanosyl-N-acetylglucosamyl-undecaprenyl diphosphate + CoA in the cytosol. Rhamanosyl-N-acetylglucosamyl-undecaprenyl diphosphate O-acetyltransferase (LPS O16 antigen biosynthesis), encoded by wbbJ [b2033].
- O-acetyl-rhamanosyl-N-acetylglucosamyl-undecaprenyl diphosphate + UDPglucose → Glucosyl-O-acetyl-rhamanosyl-N-acetylglucosamyl-undecaprenyl diphosphate + H+ + UDP in the cytosol. Glucosyltransferase I (LPS O16 antigen biosynthesis), encoded by wbbK [b2032].
- Glucosyl-O-acetyl-rhamanosyl-N-acetylglucosamyl-undecaprenyl diphosphate + UDP-D-galacto-1,4-furanose → Galactofuranosyl-glucosyl-O-acetyl-rhamanosyl-N-acetylglucosamyl-undecaprenyl diphosphate + H+ + UDP in the cytosol. Galactofuranosyltransferase (LPS O16 antigen biosynthesis), encoded by wbbI [b2034].
- Galactofuranosyl-glucosyl-O-acetyl-rhamanosyl-N-acetylglucosamyl-undecaprenyl diphosphate + UDPglucose → H+ + O16 antigen undecaprenyl diphosphate + UDP in the cytosol. Glucosyltransferase II (LPS O16 antigen biosynthesis), no gene assigned.
- O16 antigen undecaprenyl diphosphate [cytosol] → O16 antigen undecaprenyl diphosphate [periplasm]. O16 antigen (flippase, cytoplasm to periplasm), encoded by rfbX [b2037].
- 2 O16 antigen undecaprenyl diphosphate → H+ + (O16 antigen)x2 undecaprenyl diphosphate + Undecaprenyl diphosphate in the periplasm. O16 antigen polymerase (periplasm), encoded by wbbH [b2035] and wzzB [b2027].
- (O16 antigen)x2 undecaprenyl diphosphate + O16 antigen undecaprenyl diphosphate → H+ + (O16 antigen)x3 undecaprenyl diphosphate + Undecaprenyl diphosphate in the periplasm. O16 antigen polymerase (periplasm), encoded by wbbH [b2035] and wzzB [b2027].
- (O16 antigen)x3 undecaprenyl diphosphate + O16 antigen undecaprenyl diphosphate → H+ + (O16 antigen)x4 undecaprenyl diphosphate + Undecaprenyl diphosphate in the periplasm. O16 antigen polymerase (periplasm), encoded by wbbH [b2035] and wzzB [b2027].
- Sedoheptulose 7-phosphate → D-Glycero-D-manno-heptose 7-phosphate in the cytosol. Sedoheptulose 7-phosphate isomerase (EC 5.3.1.28), encoded by gmhA [b0222].
- ATP + D-Glycero-D-manno-heptose 7-phosphate → ADP + D-Glycero-D-manno-heptose 1,7-bisphosphate + H+ in the cytosol. D-glycero-D-manno-heptose 7-phosphate kinase, encoded by hldE [b3052].
- D-Glycero-D-manno-heptose 1,7-bisphosphate + H2O → D-Glycero-D-manno-heptose 1-phosphate + Phosphate in the cytosol. D-glycero-D-manno-heptose 1,7-bisphosphate phosphatase, encoded by gmhB [b0200].
- ATP + D-Glycero-D-manno-heptose 1-phosphate + H+ → ADP-D-glycero-D-manno-heptose + Diphosphate in the cytosol. D-glycero-D-manno-hepose 1-phosphate adenyltransferase (EC 2.7.7.70), encoded by hldE [b3052].
- ADP-D-glycero-D-manno-heptose → ADP-L-glycero-D-manno-heptose in the cytosol. ADP-D-glycero-D-manno-heptose epimerase (EC 5.1.3.20), encoded by rfaD [b3619].
- NAD+ + UDP-D-glucuronate → CO2 + NADH + UDP-4-keto-pyranose in the cytosol. UDP-glucuronate C-4'' decarboxylase (EC 1.1.1.305), encoded by arnA [b2255].
- L-Glutamate + UDP-4-keto-pyranose ⇌ 2-Oxoglutarate + Uridine 5''-diphospho-{beta}-4-deoxy-4-amino-L-arabinose in the cytosol. UDP-4''-ketopentose:UDP-4-amino-4-deoxy-L-arabinose aminotransferase (EC 2.6.1.87), encoded by arnB [b2253].
- 10-Formyltetrahydrofolate + Uridine 5''-diphospho-{beta}-4-deoxy-4-amino-L-arabinose → H+ + 5,6,7,8-Tetrahydrofolate + Uridine 5''-diphospho-{beta}-4-deoxy-4-formamido-L-arabinose in the cytosol. UDP-L-Ara4N formyltransferase (EC 2.1.2.13), encoded by arnA [b2255].

Genes: lptF, lptB, lptA, lptC, lptG, rfaD, lpxT, msbA, waaL, wzyE, wzzE, wzxE, lpxL, lpxM, lpxP, waaB, waaG, waaO, waaJ, hldE, gmhB, waaP, waaY, waaC, waaF, waaQ, waaU, kdsB, kdsC, kdsA, arnT, pagP, lpxB, waaA, waaZ, wbbH, wzzB, wbbJ, rfbX, wbbI, wbbK, eptB, waaS, gmhA, lpxK, lpxD, acpP, lpxA, arnA, arnB, lpxC, arnE, arnF, arnD, arnC, lpxH